Path2Models BMID000000141303: D-Glutamine and D-glutamate metabolism
Organism: Mycobacterium intracellulare MOTT-02
6 reactions and 10 genes.
The model assigns no subsystems; reactions are grouped by the KEGG pathway of their KEGG reaction, so a group may be only a fragment of its pathway. Arrows are two-way because the pipeline did not curate directions.

- H(+) + ADP + phosphate + UDP-N-acetylmuramoyl-L-alanyl-D-glutamate(4-) <=> UDP-N-acetylmuramoyl-L-alaninate(3-) + ATP + D-glutamate in the intracellular. UDP-N-acetylmuramoyl-L-alanine:D-glutamate ligase(ADP-forming) (EC 6.3.2.9), encoded by OCO_22820.
- L-glutamate <=> D-glutamate in the intracellular. glutamate racemase (EC 5.1.1.3), encoded by OCO_16190.
- H(+) + UDP-N-acetylmuramoyl-L-alaninate(3-) + ADP + phosphate <=> ATP + L-alanine zwitterion + UDP-N-acetyl-alpha-D-muramate in the intracellular. UDP-N-acetylmuramate:L-alanine ligase (ADP-forming) (EC 6.3.2.8), encoded by OCO_22850.
- H2O + L-glutamine zwitterion <=> NH4(+) + L-glutamate in the intracellular. L-Glutamine amidohydrolase (EC 1.4.1.13, 1.4.7.1, 3.5.1.2, 3.5.1.38, 4.3.3.6, 6.3.5.4, 6.3.5.5), encoded by OCO_22110 or OCO_22170 or OCO_26590 or OCO_35470.
- H2O + NAD(+) + L-glutamate <=> H(+) + NADH(2-) + NH4(+) + 2-oxoglutarate in the intracellular. L-glutamate:NAD+ oxidoreductase (deaminating) (EC 1.4.1.2, 1.4.1.3, 1.4.1.4), encoded by OCO_17610 or OCO_01710 or OCO_01720.
- H2O + NADP(+) + L-glutamate <=> H(+) + NH4(+) + 2-oxoglutarate + NADPH in the intracellular. L-Glutamate:NADP+ oxidoreductase (deaminating) (EC 1.4.1.13, 1.4.1.2, 1.4.1.3, 1.4.1.4), encoded by OCO_01710 or OCO_01720 or OCO_17610.

Genes: OCO_17610, OCO_01710, OCO_01720, OCO_22850, OCO_22820, OCO_16190, OCO_22110, OCO_22170, OCO_26590, OCO_35470